Glycerophospholipid metabolism in Campylobacter upsaliensis
Subsystem of 28080.85 (emmamglass/PATHGENN), a genome-scale metabolic model of Campylobacter upsaliensis. It holds 13 reactions and 10 genes.
The model file names no subsystems; reactions are grouped by the subsystem or pathway that their identifiers have in BiGG, VMH, KEGG or MetaCyc, so a group may be only a fragment of its pathway.
Identifiers like cux:CUP3940_0787 are KEGG genes, often of other species, which seem to stand in for this genome's matching genes.

1. Phsophatidyl-L-serine carboxy-lyase, EC 4.1.1.65
   ps_BS + H+ <-> Phosphatidylethanolamine + CO2  (cytosol)
   Genes: cux:CUP3940_0787 or lbi:LEPBI_I2554 or cux:CUP3940_1107

2. Phosphatidylethanolamine 2-acylhydrolase, EC 3.1.1.4
   H2O + Phosphatidylethanolamine <-> L-2-Lysophosphatidylethanolamine + Carboxylic acid + H+  (cytosol)
   Genes: cux:CUP3940_1009

3. Phosphatidylserine 1-acylhydrolase, EC 3.1.1.32
   H2O + ps_BS <-> 2-Acyl-sn-glycero-3-phosphoserine + Carboxylic acid + H+  (cytosol)
   Genes: cux:CUP3940_1009

4. Phosphatidylethanolamine 1-acylhydrolase, EC 3.1.1.32
   H2O + Phosphatidylethanolamine <-> L-1-Lysophosphatidylethanolamine + Carboxylic acid + H+  (cytosol)
   Genes: cux:CUP3940_1009

5. Glycerophosphodiester phosphodiesterase (Glycerophosphoethanolamine), EC 3.1.4.2, 3.1.4.46
   Glycerophosphoethanolamine + H2O -> Glycerol-3-phosphate + Aminoethanol + H+  (cytosol)
   Genes: glp:Glo7428_3320 or cux:CUP3940_0938

6. CDPdiacylglycerol:sn-glycerol-3-phosphate 3-phosphatidyltransferase, EC 2.7.8.5
   CDP-diacylglycerol + Glycerol-3-phosphate <-> CMP + H+ + Phosphatidylglycerophosphate  (cytosol)
   Genes: cux:CUP3940_0432

7. Phosphatidylglycerophosphate phosphohydrolase, EC 3.1.3.27
   Phosphatidylglycerophosphate + H2O <-> Phosphatidylglycerol + Phosphate  (cytosol)
   Genes: cux:CUP3940_0315

8. 1.1.1.8-RXN, EC 1.1.1.94
   NAD + Glycerol-3-phosphate <-> NADH + H+ + Glycerone-phosphate  (cytosol)
   Genes: cux:CUP3940_0085

9. Glycerol-3-Phosphate Dehydrogenase (Nad(P)+)-(Nadp), EC 1.1.1.94
   NADP + Glycerol-3-phosphate <-> NADPH + H+ + Glycerone-phosphate  (cytosol)
   Genes: cux:CUP3940_0085

10. Sn-Glycero-3-Phosphocholine Glycerophosphohydrolase, EC 3.1.4.2, 3.1.4.46
   Glycerophosphocholine + H2O -> Choline + H+ + Glycerol-3-phosphate  (cytosol)
   Genes: glp:Glo7428_3320 or cux:CUP3940_0938

11. Phosphatidylcholine 2-acylhydrolase, EC 3.1.1.4
   Lecithin + H2O <-> 2-Lysolecithin + Fatty acid + H+  (cytosol)
   Genes: cux:CUP3940_1009

12. Phosphatidylcholine 1-acylhydrolase, EC 3.1.1.32
   H2O + Lecithin <-> 3-Lysolecithin + H+ + Fatty acid  (cytosol)
   Genes: cux:CUP3940_1009

13. CTP:phosphatidate cytidyltransferase, EC 2.7.7.41
   CTP + 1,2-diacyl-sn-glycerol 3-phosphate <-> PPi + CDP-diacylglycerol  (cytosol)
   Genes: cux:CUP3940_1005